Reactions with no subsystem in an organism or community that the file does not name (part 1 of 2)
Subsystem of SRR22360841_bin.2 (ParkinsonLab/Chicken_microbiome), a genome-scale metabolic model of an organism or community that the file does not name. It holds 354 reactions and 12 genes.

1. D-galactose transport via ABC system (rxn05162_c0)
   H2O [cytosol] + ATP [cytosol] + Galactose [extracellular space] => H+ [cytosol] + ADP [cytosol] + Phosphate [cytosol] + Galactose [cytosol]
   Genes: k141_22352_1380_472

2. D-xylose transport via ABC system (rxn05167_c0)
   H2O [cytosol] + ATP [cytosol] + Xylose [extracellular space] => H+ [cytosol] + ADP [cytosol] + Phosphate [cytosol] + Xylose [cytosol]
   Genes: k141_22352_1380_472

3. ATP phosphohydrolase (taurine-importing) (rxn05172_c0), EC 3.6.3.36, 3.A.1.17.-
   H2O [cytosol] + ATP [cytosol] + Taurine [extracellular space] => H+ [cytosol] + ADP [cytosol] + Phosphate [cytosol] + Taurine [cytosol]
   Genes: k141_7115_833_1504

4. L-arabinose transport via ABC system (rxn05173_c0)
   H2O [cytosol] + ATP [cytosol] + L-Arabinose [extracellular space] => H+ [cytosol] + ADP [cytosol] + Phosphate [cytosol] + L-Arabinose [cytosol]
   Genes: k141_22352_1380_472

5. thiamine transport via ABC system (rxn05177_c0), EC 7.6.2.p
   H2O [cytosol] + ATP [cytosol] + Thiamin [extracellular space] => H+ [cytosol] + ADP [cytosol] + Phosphate [cytosol] + Thiamin [cytosol]

6. ATP:thiamine diphosphotransferase (rxn00440_c0), EC 2.7.6.2
   ATP + Thiamin => AMP + H+ + TPP  (cytosol)

7. Bacterial Gram-positive biomass reaction (bio1)
   36.5026 H2O + 41.3099 ATP + 0.00516549 CoA + 0.00516549 NADP + 0.00516549 NAD + 0.172125 L-Aspartate + 0.302882 L-Glutamate + 0.31049 L-Alanine + 0.475007 Glycine + 0.0652348 GTP + 0.0401911 CTP + 0.25153 L-Serine + 0.131709 L-Methionine + 0.0434226 UTP + 0.0632392 L-Tryptophan + 0.204458 L-Phenylalanine + 0.128856 L-Tyrosine + 0.0660921 L-Cysteine + 0.403209 L-Leucine + 0.0142772 dATP + 0.0950965 L-Histidine + 0.357087 L-Valine + 0.21682 L-Threonine + 0.00516549 10-Formyltetrahydrofolate + 0.02779 dGTP + 0.00516549 Putrescine + 0.00516549 Spermidine + 0.313819 L-Isoleucine + 0.375631 L-Lysine + 0.302882 L-Glutamine + 0.00516549 Tetrahydrofolate + 0.00516549 Heme + 0.00729432 Mn2+ + 0.00729432 Co2+ + 0.00729432 fe3 + 0.00516549 ACP + 0.00729432 Ca2+ + 0.00729432 Fe2+ + 0.172125 L-Asparagine + 0.00729432 Cl- + 0.00729432 K+ + 0.00729432 Mg + 0.0142772 TTP + 0.02779 dCTP + 0.224428 L-Arginine + 0.186865 L-Proline + 0.00729432 Sulfate + 0.00729432 Cu2+ + 0.00729432 Zn2+ + 0.00516549 GSH + 0.00516549 S-Adenosyl-L-methionine + 0.00516549 FAD + 0.00516549 TPP + 0.00516549 5-Methyltetrahydrofolate + 0.00516549 Pyridoxal phosphate + 0.00516549 Riboflavin + 0.00516549 Calomide + 0.00516549 Siroheme + 0.00868944 Phosphatidylglycerol dioctadecanoyl + 0.00868944 Stearoylcardiolipin (B. subtilis) + 0.00868944 Diisoheptadecanoylphosphatidylglycerol + 0.00868944 Isoheptadecanoylcardiolipin (B. subtilis) + 0.00868944 Dianteisoheptadecanoylphosphatidylglycerol + 0.00868944 Anteisoheptadecanoylcardiolipin (B. subtilis) + 0.00868944 phosphatidylethanolamine dioctadecanoyl + 0.00868944 Dianteisoheptadecanoylphosphatidylethanolamine + 0.00868944 Diisoheptadecanoylphosphatidylethanolamine + 0.00189231 Bactoprenyl diphosphate + 0.00189231 tcam + 0.00189231 Peptidoglycan polymer (n subunits) + 0.00189231 glycerol teichoic acid (n=45), linked, unsubstituted + 0.00189231 glycerol teichoic acid (n=45), linked, D-ala substituted + 0.00189231 glycerol teichoic acid (n=45), linked, glucose substituted + 0.00189231 Stearoyllipoteichoic acid (n=24), linked, unsubstituted + 0.00189231 Isoheptadecanoyllipoteichoic acid (n=24), linked, unsubstituted + 0.00189231 Anteisoheptadecanoyllipoteichoic acid (n=24), linked, unsubstituted + 0.00189231 Stearoyllipoteichoic acid (n=24), linked, glucose substituted + 0.00189231 Isoheptadecanoyllipoteichoic acid (n=24), linked, glucose substituted + 0.00189231 Anteisoheptadecanoyllipoteichoic acid (n=24), linked, glucose substituted + 0.00189231 Stearoyllipoteichoic acid (n=24), linked, N-acetyl-D-glucosamine + 0.00189231 Isoheptadecanoyllipoteichoic acid (n=24), linked, N-acetyl-D-glucosamine + 0.00189231 Anteisoheptadecanoyllipoteichoic acid (n=24), linked, N-acetyl-D-glucosamine + 0.00189231 Stearoyllipoteichoic acid (n=24), linked, D-alanine substituted + 0.00189231 Isoheptadecanoyllipoteichoic acid (n=24), linked, D-alanine substituted + 0.00189231 Anteisoheptadecanoyllipoteichoic acid (n=24), linked, D-alanine substituted => 41.257 H+ + 41.257 ADP + 41.2497 Phosphate + 0.285898 PPi + 0.00516549 apo-ACP + 0.00516549 Dimethylbenzimidazole + 0.00516549 Cobinamide + 0.00756924 Peptidoglycan polymer (n-1 subunits) + Biomass  (cytosol)

8. Nicotinate-nucleotide:dimethylbenzimidazole phospho-D-ribosyltransferase (rxn02897_c0), EC 2.4.2.21
   Dimethylbenzimidazole + Nicotinate ribonucleotide <=> H+ + Niacin + alpha-Ribazole 5'-phosphate  (cytosol)

9. Nicotinate D-ribonucleotide:diphosphate phosphoribosyltransferase (rxn01265_c0), EC 2.4.2.11
   PRPP + Niacin => PPi + Nicotinate ribonucleotide  (cytosol)

10. ATP:nicotinamide-nucleotide adenylyltransferase (rxn02155_c0), EC 2.7.7.18
   ATP + Nicotinate ribonucleotide <=> PPi + Deamido-NAD  (cytosol)

11. deamido-NAD+:ammonia ligase (AMP-forming) (rxn00138_c0), EC 6.3.1.5, 6.3.5.1
   ATP + NH3 + Deamido-NAD => AMP + 2 H+ + PPi + NAD  (cytosol)

12. alpha-ribazole 5-phosphate phosphatase (rxn03150_c0), EC 3.1.3.73
   H2O + alpha-Ribazole 5'-phosphate => Phosphate + alpha-Ribazole  (cytosol)

13. Adenosylcobalamin 5'-phosphate synthase (rxn03538_c0), EC 2.7.8.26
   alpha-Ribazole + Adenosylcobinamide-GDP <=> H+ + Calomide + GMP  (cytosol)

14. ATP:GMP phosphotransferase (rxn00239_c0), EC 2.7.4.8
   ATP + H+ + GMP <=> ADP + GDP  (cytosol)

15. Guanosine 5'-monophosphate phosphohydrolase (rxn00913_c0), EC 3.1.3.5
   H2O + GMP => Phosphate + Guanosine  (cytosol)

16. Guanosine ion-coupled transport (rxn05204_c0)
   H+ [extracellular space] + Guanosine [extracellular space] <=> H+ [cytosol] + Guanosine [cytosol]
   Genes: k141_9917_278_1837

17. transport of guanosine [extraorganism-cytosol](secondary symport) (rxn12427_c0)
   H+ [extracellular space] + Guanosine [periplasm] <=> H+ [cytosol] + Guanosine [cytosol]
   Genes: k141_9917_278_1837

18. ATP:cobinamide Cobeta-adenosyltransferase (rxn05029_c0), EC 2.5.1.17
   ATP + Cobinamide <=> Adenosyl cobinamide + Triphosphate  (cytosol)

19. Polyphosphate-glucokinase-reversible (rxn13519_c0)
   D-Glucose + Triphosphate => H+ + PPi + D-glucose-6-phosphate  (cytosol)

20. alpha-D-Glucose 1-phosphate 1,6-phosphomutase (rxn00704_c0), EC 5.4.2.2, 2.7.5.1
   Glucose-1-phosphate <=> D-glucose-6-phosphate  (cytosol)

21. myo-Inositol Synthesis (rxn33927_c0), EC 3.1.3.25
   H2O + D-glucose-6-phosphate => Phosphate + L-Inositol  (cytosol)

22. Na+/myo-inositol symporter (periplasm) (rxn08752_c0)
   Na+ [extracellular space] + L-Inositol [extracellular space] <=> Na+ [cytosol] + L-Inositol [cytosol]

23. rxn04413 (rxn04413_c0), EC 2.7.1.156
   GTP + Adenosyl cobinamide => H+ + GDP + Adenosyl cobinamide phosphate  (cytosol)

24. Adenosyl cobinamide phosphate guanyltransferase (rxn03537_c0), EC 2.7.7.62
   GTP + Adenosyl cobinamide phosphate <=> PPi + Adenosylcobinamide-GDP  (cytosol)

25. CoA:apo-[acyl-carrier-protein] pantetheinephosphotransferase (rxn06023_c0), EC 2.7.8.7
   CoA + apo-ACP <=> H+ + ACP + Adenosine 3-5-bisphosphate  (cytosol)

26. Adenosine 3',5'-bisphosphate 3'-phosphohydrolase (rxn00137_c0), EC 3.1.3.7
   H2O + Adenosine 3-5-bisphosphate => AMP + Phosphate  (cytosol)

27. Teichoic acid (unsubstituted) export (rxn10194_c0), EC 7.5.2.4, 3.6.3.40
   Peptidoglycan polymer (n-1 subunits) + Prenol-45n teichoic acid <=> H+ + glycerol teichoic acid (n=45), linked, unsubstituted + Undecaprenylphosphate  (cytosol)

28. UDP-N-acetylmuramoyl-L-alanyl-gamma-D-glutamyl-meso-2,6-diaminopimeloyl-D-alanyl-D-alanine:undecaprenyl-phosphate phospho-N-acetylmuramoyl-pentapeptide-transferase (rxn03904_c0), EC 2.7.8.13
   UDP-N-acetylmuramoyl-L-alanyl-D-glutamyl-6-carboxy-L-lysyl-D-alanyl- D-alanine + Undecaprenylphosphate <=> UMP + Undecaprenyl-diphospho-N-acetylmuramoyl-L-alanyl-D-glutamyl-meso-2-6-diaminopimeloyl-D-alanyl-D-alanine  (cytosol)

29. UDP-N-acetyl-D-glucosamine:undecaprenyl-phosphate N-acetyl-D-glucosamine phosphotransferase (rxn08040_c0), EC 2.7.8.33
   UDP-N-acetylglucosamine + Undecaprenylphosphate <=> UMP + Undecaprenyl diphospho N-acetyl-glucosamine  (cytosol)

30. TECA4S (rxn10197_c0)
   H2O + 30 UDP-glucose + 30 UDP-N-acetyl-D-galactosamine <=> 30 H+ + 30 UMP + 30 UDP + tcam  (cytosol)

31. UDP-N-acetyl-D-mannosamine:N-acetyl-beta-D-glucosaminyldiphosphoundecaprenol beta-1,4-N-acetylmannosaminyltransferase (rxn03852_c0), EC 2.4.1.187
   UDP-N-acetyl-D-mannosamine + Undecaprenyl diphospho N-acetyl-glucosamine <=> UDP + N-Acetyl-beta-D-mannosaminyl-1,4-N-acetyl-D- glucosaminyldiphosphoundecaprenol  (cytosol)

32. CDP-glycerol:poly(glycerophosphate) glycerophosphotransferase (rxn10192_c0), EC 2.7.8.12
   45 CDPglycerol + N-Acetyl-beta-D-mannosaminyl-1,4-N-acetyl-D- glucosaminyldiphosphoundecaprenol <=> 45 H+ + 45 CMP + Prenol-45n teichoic acid  (cytosol)

33. D-alanine-poly(phosphoribitol) ligase (rxn10191_c0), EC 6.1.1.13
   45 ATP + 45 D-Alanine + Prenol-45n teichoic acid => 45 AMP + 90 H+ + 45 PPi + Prenol-45n teichoic acid-alanine substituted  (cytosol)

34. Teichoic acid (D-alanine substituted) export (rxn10196_c0), EC 7.5.2.4, 3.6.3.40
   Peptidoglycan polymer (n-1 subunits) + Prenol-45n teichoic acid-alanine substituted <=> H+ + glycerol teichoic acid (n=45), linked, D-ala substituted + Undecaprenylphosphate  (cytosol)

35. Teichoic acid (glucose substituted) export (rxn10195_c0), EC 7.5.2.4, 3.6.3.40
   Peptidoglycan polymer (n-1 subunits) + Prenol-45n teichoic acid-glucose substituted <=> H+ + glycerol teichoic acid (n=45), linked, glucose substituted + Undecaprenylphosphate  (cytosol)

36. Poly(glycerol-phosphate) alpha-glucosyltransferase (rxn10193_c0), EC 2.4.1.52
   45 UDP-glucose + Prenol-45n teichoic acid <=> 45 UDP + Prenol-45n teichoic acid-glucose substituted  (cytosol)

37. UDP-N-acetyl-D-glucosamine:undecaprenyl-diphospho-N-acetylmuramoyl-L-alanyl-gamma-D-glutamyl-meso-2,6-diaminopimeloyl-D-alanyl-D-alanine 4-beta-N-acetylglucosaminlytransferase (rxn03408_c0), EC 2.4.1.227
   UDP-N-acetylglucosamine + Undecaprenyl-diphospho-N-acetylmuramoyl-L-alanyl-D-glutamyl-meso-2-6-diaminopimeloyl-D-alanyl-D-alanine <=> UDP + Undecaprenyl-diphospho-N-acetylmuramoyl--N-acetylglucosamine-L-ala-D-glu-meso-2-6-diaminopimeloyl-D-ala-D-ala  (cytosol)

38. Peptidoglycan subunit synthesis (rxn10199_c0)
   Peptidoglycan polymer (n-1 subunits) + Undecaprenyl-diphospho-N-acetylmuramoyl--N-acetylglucosamine-L-ala-D-glu-meso-2-6-diaminopimeloyl-D-ala-D-ala <=> Bactoprenyl diphosphate + Peptidoglycan polymer (n subunits)  (cytosol)

39. Undecaprenyl-diphosphate phosphohydrolase (rxn03901_c0), EC 3.6.1.27
   H2O + Bactoprenyl diphosphate => 2 H+ + Phosphate + Undecaprenylphosphate  (cytosol)

40. INSt2r (rxn05316_c0)
   H+ [extracellular space] + Inosine [extracellular space] <=> H+ [cytosol] + Inosine [cytosol]
   Genes: k141_9917_278_1837

41. transport of inosine [extraorganism-cytosol](secondary symport) (rxn12445_c0)
   H+ [extracellular space] + Inosine [periplasm] <=> H+ [cytosol] + Inosine [cytosol]
   Genes: k141_9917_278_1837

42. ADNt2r (rxn05318_c0)
   H+ [extracellular space] + Adenosine [extracellular space] <=> H+ [cytosol] + Adenosine [cytosol]
   Genes: k141_9917_278_1837

43. transport of adenosine [extraorganism-cytosol](secondary symport) (rxn12381_c0)
   H+ [extracellular space] + Adenosine [periplasm] <=> H+ [cytosol] + Adenosine [cytosol]
   Genes: k141_9917_278_1837

44. iron (II) transport via ABC system (rxn05555_c0)
   H2O [cytosol] + ATP [cytosol] + Fe2+ [extracellular space] => H+ [cytosol] + ADP [cytosol] + Phosphate [cytosol] + Fe2+ [cytosol]
   Genes: k141_3064_1727_633

45. protoheme ferro-lyase (protoporphyrin-forming) (rxn00224_c0), EC 4.99.1.1
   Fe2+ + Protoporphyrin <=> 2 H+ + Heme  (cytosol)

46. heme-transporting ATPase (rxn09115_c0), EC 3.6.3.41
   H2O [cytosol] + ATP [cytosol] + Heme [cytosol] => H+ [cytosol] + ADP [cytosol] + Phosphate [cytosol] + Heme [extracellular space]
   Genes: k141_12047_167_1909

47. Heme transport via ABC system (rxn05148_c0)
   H2O [cytosol] + ATP [cytosol] + Heme [extracellular space] => H+ [cytosol] + ADP [cytosol] + Phosphate [cytosol] + Heme [cytosol]
   Genes: k141_12047_167_1909

48. sirohydrochlorin ferrochelatase (rxn12221_c0)
   Fe2+ + Sirohydrochlorin <=> 2 H+ + Siroheme  (cytosol)

49. Transport of Fe2+ (rxn08473_c0)
   H+ [extracellular space] + Fe2+ [extracellular space] <=> H+ [cytosol] + Fe2+ [cytosol]

50. Na(+)-transporting ATPase (rxn05622_c0), EC 3.6.3.7, 7.2.2.1, 7.2.2.3
   H2O [cytosol] + ATP [cytosol] + Na+ [cytosol] => H+ [cytosol] + ADP [cytosol] + Phosphate [cytosol] + Na+ [extracellular space]
   Genes: k141_15769_844_3003

51. Xanthosine transport via proton symport (rxn05680_c0)
   H+ [extracellular space] + Xanthosine [extracellular space] <=> H+ [cytosol] + Xanthosine [cytosol]
   Genes: k141_9917_278_1837

52. Chloride/proton antiport (rxn08233_c0)
   H+ [cytosol] + 2 Cl- [extracellular space] <=> H+ [extracellular space] + 2 Cl- [cytosol]

53. deoxyguanosine transport in via proton symport (periplasm) (rxn08323_c0)
   H+ [extracellular space] + Deoxyguanosine [extracellular space] <=> H+ [cytosol] + Deoxyguanosine [cytosol]
   Genes: k141_9917_278_1837

54. K(+)-importing ATPase (rxn08762_c0), EC 3.6.3.10, 3.6.3.12, 7.2.2.d
   H2O [cytosol] + ATP [cytosol] + K+ [extracellular space] => H+ [cytosol] + ADP [cytosol] + Phosphate [cytosol] + K+ [cytosol]
   Genes: k141_15769_844_3003

55. maltotetraose transport via ABC system (periplasm) (rxn08877_c0), EC 3.6.3.18, 7.5.2.1
   H2O [cytosol] + ATP [cytosol] + Maltotetraose [extracellular space] => H+ [cytosol] + ADP [cytosol] + Phosphate [cytosol] + Maltotetraose [cytosol]
   Genes: k141_13502_1187_27

56. Mg2+-importing ATPase (rxn08924_c0), EC 3.6.3.2, 7.2.2.m
   H2O [cytosol] + ATP [cytosol] + Mg [extracellular space] => H+ [cytosol] + ADP [cytosol] + Phosphate [cytosol] + Mg [cytosol]
   Genes: k141_15769_844_3003

57. H+/K+ gastric/non-gastric P-ATPase and ABC ATPase (rxn10558_c0)
   H2O [cytosol] + ATP [cytosol] + K+ [extracellular space] => ADP [cytosol] + Phosphate [cytosol] + H+ [extracellular space] + K+ [cytosol]
   Genes: k141_15769_844_3003

58. Na+/K+-exchanging ATPase (rxn10578_c0)
   H2O [cytosol] + ATP [cytosol] + Na+ [cytosol] + K+ [extracellular space] => H+ [cytosol] + ADP [cytosol] + Phosphate [cytosol] + Na+ [extracellular space] + K+ [cytosol]
   Genes: k141_15769_844_3003

59. L-arabinose transport via ABC system (rxn10822_c0)
   H2O [cytosol] + ATP [cytosol] + D-Arabinose [extracellular space] => H+ [cytosol] + ADP [cytosol] + Phosphate [cytosol] + D-Arabinose [cytosol]
   Genes: k141_22352_1380_472

60. D-mannose transport via ABC system (rxn13849_c0)
   H2O [cytosol] + ATP [cytosol] + D-Mannose [extracellular space] => H+ [cytosol] + ADP [cytosol] + Phosphate [cytosol] + D-Mannose [cytosol]
   Genes: k141_22352_1380_472

61. folate ABC transporter (rxn90019_c0)
   H2O [cytosol] + ATP [cytosol] + Folate [extracellular space] => H+ [cytosol] + ADP [cytosol] + Phosphate [cytosol] + Folate [cytosol]
   Genes: k141_15510_156_1028

62. H2Ot5 (rxn05319_c0)
   H2O [extracellular space] <=> H2O [cytosol]

63. Ammonia transport via diffusion (rxn05466_c0)
   NH3 [extracellular space] <=> NH3 [cytosol]

64. CO2 transporter via diffusion (rxn05467_c0)
   CO2 [extracellular space] <=> CO2 [cytosol]

65. O2 transport via diffusion (rxn05468_c0)
   O2 [extracellular space] <=> O2 [cytosol]

66. 5-Methylthio-D-ribose transport in/out via proton symport (rxn05481_c0)
   H+ [extracellular space] + 5-Methylthio-D-ribose [extracellular space] <=> H+ [cytosol] + 5-Methylthio-D-ribose [cytosol]

67. acetate reversible transport via proton symport (rxn05488_c0), EC 2.A.1.13.-
   H+ [extracellular space] + Acetate [extracellular space] <=> H+ [cytosol] + Acetate [cytosol]

68. propionate transp or t in via proton symp or t (rxn05634_c0), EC 2.A.20.-.-
   H+ [extracellular space] + Propionate [extracellular space] <=> H+ [cytosol] + Propionate [cytosol]

69. Urea transport via facilitate diffusion (rxn05667_c0)
   Urea [extracellular space] <=> Urea [cytosol]

70. (R)-Propane-1,2-diol transport via diffusion (extracellular to periplasm) (rxn07919_c0)
   (R)-1,2-Propanediol [cytosol] <=> (R)-1,2-Propanediol [extracellular space]

71. (S)-Propane-1,2-diol transport via diffusion (extracellular to periplasm) (rxn07921_c0)
   1,2-Propanediol [cytosol] <=> 1,2-Propanediol [extracellular space]

72. Cyanide transport via diffusion (extracellular to periplasm) (rxn08276_c0)
   HCN [cytosol] <=> HCN [extracellular space]

73. Dimethyl sulfoxide transport via diffusion (extracellular to periplasm) (rxn08358_c0)
   DMSO [cytosol] <=> DMSO [extracellular space]

74. Dimethyl sulfide transport via diffusion (extracellular to periplasm) (rxn08359_c0)
   Methyl sulfide [cytosol] <=> Methyl sulfide [extracellular space]

75. ethanol transport via diffusion (extracellular to periplasm) (rxn08428_c0)
   Ethanol [cytosol] <=> Ethanol [extracellular space]

76. Glyceraldehyde transport via diffusion (extracellular to periplasm) (rxn08635_c0)
   D-Glyceraldehyde [cytosol] <=> D-Glyceraldehyde [extracellular space]

77. hydrogen peroxide transport via diffusion (external) (rxn08685_c0)
   H2O2 [cytosol] <=> H2O2 [extracellular space]

78. hydrogen transport via diffusion (extracellular to periplasm) (rxn08691_c0)
   H2 [cytosol] <=> H2 [extracellular space]

79. Indole transport via diffusion (extracellular to periplasm) (rxn08751_c0)
   indol [cytosol] <=> indol [extracellular space]

80. molybdate transport via diffusion (extracellular to periplasm) (rxn08956_c0)
   Molybdate [cytosol] <=> Molybdate [extracellular space]

81. nitrious oxide transport via diffusion (extracellular to periplasm) (rxn08966_c0)
   Nitrous oxide [cytosol] <=> Nitrous oxide [extracellular space]

82. nitric oxide transport via diffusion (extracellular to periplasm) (rxn09008_c0)
   NO [cytosol] <=> NO [extracellular space]

83. propanal transport via diffusion (extracellular to periplasm) (rxn09169_c0)
   Propanal [cytosol] <=> Propanal [extracellular space]

84. Trimethylamine N-oxide transport via diffusion (extracellular to periplasm) (rxn09317_c0)
   (CH3)3NO [cytosol] <=> (CH3)3NO [extracellular space]

85. Methanethiol Transport (rxn10470_c0)
   MTTL [extracellular space] <=> MTTL [cytosol]

86. Methane Transport (rxn10471_c0)
   Methane [extracellular space] <=> Methane [cytosol]

87. Methanol diffusion (rxn10570_c0)
   Methanol [extracellular space] <=> Methanol [cytosol]

88. methanol:NAD+ oxidoreductase (rxn00430_c0), EC 1.1.1.244
   NAD + Methanol <=> H+ + NADH + Formaldehyde  (cytosol)

89. formaldehyde transport via diffusion (extracellular to periplasm) (rxn08461_c0)
   Formaldehyde [cytosol] <=> Formaldehyde [extracellular space]

90. dimethylglycine dehydrogenase (rxn12739_c0), EC 1.5.99.2
   H2O + H+ + FAD + Dimethylglycine <=> Formaldehyde + Sarcosine + FADH2  (cytosol)

91. S-Adenosyl-L-methionine:glycine N-methyltransferase (rxn00270_c0), EC 2.1.1.20
   Glycine + S-Adenosyl-L-methionine <=> H+ + S-Adenosyl-homocysteine + Sarcosine  (cytosol)

92. S-Adenosyl-L-methionine:uroporphyrin-III C-methyltransferase (rxn02287_c0), EC 2.1.1.107
   2 S-Adenosyl-L-methionine + UroporphyrinogenIII <=> H+ + 2 S-Adenosyl-homocysteine + Precorrin 2  (cytosol)

93. S-adenosyl-L-methionine:N,N-dimethylglycine N-methyltransferase (rxn05011_c0), EC 2.1.1.-, 2.1.1.157, 2.1.1.161
   H+ + S-Adenosyl-homocysteine + BET => S-Adenosyl-L-methionine + Dimethylglycine  (cytosol)

94. coproporphyrinogen-III:S-adenosyl-L-methionine oxidoreductase(decarboxylating) (rxn04704_c0), EC 1.3.98.3, 1.3.99.22
   2 S-Adenosyl-L-methionine + CoproporphyrinogenIII => 2 L-Methionine + 2 CO2 + ProtoporphyrinogenIX + 2 5'-Deoxyadenosine  (cytosol)

95. ATP:L-methionine S-adenosyltransferase (rxn00126_c0), EC 2.5.1.6
   H2O + ATP + L-Methionine => H+ + Phosphate + PPi + S-Adenosyl-L-methionine  (cytosol)

96. L-methionine reversible transport via proton symport (rxn09672_c0)
   H+ [extracellular space] + L-Methionine [extracellular space] <=> H+ [cytosol] + L-Methionine [cytosol]

97. protoporphyrinogen oxidase (anaerobic) (rxn09180_c0), EC 1.3.3.4
   3 Fumarate + ProtoporphyrinogenIX => 3 Succinate + Protoporphyrin  (cytosol)

98. Transport of succinate, extracellular (rxn05654_c0), EC 2.A.56.-.-
   2 H+ [extracellular space] + Succinate [extracellular space] <=> 2 H+ [cytosol] + Succinate [cytosol]

99. 5-deoxyadenosine phosphorylase (rxn39250_c0), EC 2.4.2.28
   Phosphate + 5'-Deoxyadenosine => Adenine + 5-Deoxyribose-1-phosphate  (cytosol)

100. AMP:diphosphate phospho-D-ribosyltransferase (rxn00139_c0), EC 2.4.2.8
   PRPP + Adenine => AMP + H+ + PPi  (cytosol)

101. S-methyl-5-thioribose-1-phosphate isomerase (rxn39251_c0)
   5-Deoxyribose-1-phosphate <=> 5-deoxy-D-ribulose-1-phosphate-c0  (cytosol)

102. 5-deoxyribulose-1-phosphate aldolase (rxn39252_c0), EC 4.1.2.62
   5-deoxy-D-ribulose-1-phosphate-c0 <=> Acetaldehyde + Glycerone-phosphate  (cytosol)

103. acetaldehyde transport via diffusion (extracellular to periplasm) (rxn08032_c0)
   Acetaldehyde [cytosol] <=> Acetaldehyde [extracellular space]

104. sn-Glycerol-3-phosphate:NAD+ 2-oxidoreductase (rxn00611_c0), EC 1.1.1.94
   H+ + NADH + Glycerone-phosphate => NAD + Glycerol-3-phosphate  (cytosol)

105. CTP:sn-glycerol-3-phosphate cytidylyltransferase (rxn00621_c0), EC 2.7.7.39
   CTP + Glycerol-3-phosphate <=> PPi + CDPglycerol  (cytosol)

106. stearoyl-lipoteichoic acid synthesis (n=24), linked, unsubstituted (rxn10291_c0), EC 2.7.8.12
   24 CDPglycerol + Diglucosyl-1,2 distearoylglycerol <=> 24 H+ + 24 CMP + Stearoyllipoteichoic acid (n=24), linked, unsubstituted  (cytosol)

107. stearoyl-lipoteichoic acid synthesis (n=24), linked, glucose substituted (rxn10300_c0), EC 2.4.1.52
   24 UDP-glucose + Stearoyllipoteichoic acid (n=24), linked, unsubstituted <=> 24 UDP + Stearoyllipoteichoic acid (n=24), linked, glucose substituted  (cytosol)

108. stearoyl-lipoteichoic acid synthesis (n=24), linked, N-acetylglucosamine substituted (rxn10309_c0), EC 2.7.8.-
   24 UDP-N-acetylglucosamine + Stearoyllipoteichoic acid (n=24), linked, unsubstituted <=> 24 UDP + Stearoyllipoteichoic acid (n=24), linked, N-acetyl-D-glucosamine  (cytosol)

109. stearoyl-lipoteichoic acid synthesis (n=24), unlinked, D-alanine substituted (rxn10318_c0)
   24 ATP + 24 D-Alanine + Stearoyllipoteichoic acid (n=24), linked, unsubstituted => 24 AMP + 48 H+ + 24 PPi + Stearoyllipoteichoic acid (n=24), linked, D-alanine substituted  (cytosol)

110. isoheptadecanoyl-lipoteichoic acid synthesis (n=24), linked, unsubstituted (rxn10292_c0), EC 2.7.8.12
   24 CDPglycerol + Diglucosyl-1,2 diisoheptadecanoylglycerol <=> 24 H+ + 24 CMP + Isoheptadecanoyllipoteichoic acid (n=24), linked, unsubstituted  (cytosol)

111. isoheptadecanoyl-lipoteichoic acid synthesis (n=24), linked, glucose substituted (rxn10301_c0), EC 2.4.1.52
   24 UDP-glucose + Isoheptadecanoyllipoteichoic acid (n=24), linked, unsubstituted <=> 24 UDP + Isoheptadecanoyllipoteichoic acid (n=24), linked, glucose substituted  (cytosol)

112. isoheptadecanoyl-lipoteichoic acid synthesis (n=24), linked, N-acetylglucosamine substituted (rxn10310_c0), EC 2.7.8.-
   24 UDP-N-acetylglucosamine + Isoheptadecanoyllipoteichoic acid (n=24), linked, unsubstituted <=> 24 UDP + Isoheptadecanoyllipoteichoic acid (n=24), linked, N-acetyl-D-glucosamine  (cytosol)

113. isoheptadecanoyl-lipoteichoic acid synthesis (n=24), unlinked, D-alanine substituted (rxn10319_c0)
   24 ATP + 24 D-Alanine + Isoheptadecanoyllipoteichoic acid (n=24), linked, unsubstituted => 24 AMP + 48 H+ + 24 PPi + Isoheptadecanoyllipoteichoic acid (n=24), linked, D-alanine substituted  (cytosol)

114. anteisoheptadecanoyl-lipoteichoic acid synthesis (n=24), linked, unsubstituted (rxn10293_c0), EC 2.7.8.12
   24 CDPglycerol + Diglucosyl-1,2 dianteisoheptadecanoylglycerol <=> 24 H+ + 24 CMP + Anteisoheptadecanoyllipoteichoic acid (n=24), linked, unsubstituted  (cytosol)

115. anteisoheptadecanoyl-lipoteichoic acid synthesis (n=24), linked, glucose substituted (rxn10302_c0), EC 2.4.1.52
   24 UDP-glucose + Anteisoheptadecanoyllipoteichoic acid (n=24), linked, unsubstituted <=> 24 UDP + Anteisoheptadecanoyllipoteichoic acid (n=24), linked, glucose substituted  (cytosol)

116. anteisoheptadecanoyl-lipoteichoic acid synthesis (n=24), linked, N-acetylglucosamine substituted (rxn10311_c0), EC 2.7.8.-
   24 UDP-N-acetylglucosamine + Anteisoheptadecanoyllipoteichoic acid (n=24), linked, unsubstituted <=> 24 UDP + Anteisoheptadecanoyllipoteichoic acid (n=24), linked, N-acetyl-D-glucosamine  (cytosol)

117. anteisoheptadecanoyl-lipoteichoic acid synthesis (n=24), unlinked, D-alanine substituted (rxn10320_c0)
   24 ATP + 24 D-Alanine + Anteisoheptadecanoyllipoteichoic acid (n=24), linked, unsubstituted => 24 AMP + 48 H+ + 24 PPi + Anteisoheptadecanoyllipoteichoic acid (n=24), linked, D-alanine substituted  (cytosol)

118. Phosphatidylglycerol synthase (n-C18:0) (rxn09113_c0), EC 2.7.8.5
   Glycerol-3-phosphate + CDP-1,2-dioctadecanoylglycerol => CMP + Phosphatidylglycerophosphate dioctadecanoyl  (cytosol)

119. phosphatidylglycerol phosphate phosphatase (n-C18:0) (rxn09106_c0), EC 3.1.3.27
   H2O + Phosphatidylglycerophosphate dioctadecanoyl => H+ + Phosphate + Phosphatidylglycerol dioctadecanoyl  (cytosol)

120. stearoyl-cardiolipin synthase (rxn10336_c0)
   2 Phosphatidylglycerol dioctadecanoyl <=> Glycerol + Stearoylcardiolipin (B. subtilis)  (cytosol)

121. glycerol transport in/out via diffusion reversible (rxn05581_c0)
   Glycerol [cytosol] <=> Glycerol [extracellular space]

122. isoheptadecanoyl-cardiolipin synthase (rxn10337_c0)
   2 Diisoheptadecanoylphosphatidylglycerol <=> Glycerol + Isoheptadecanoylcardiolipin (B. subtilis)  (cytosol)

123. anteisoheptadecanoyl-cardiolipin synthase (rxn10338_c0)
   2 Dianteisoheptadecanoylphosphatidylglycerol <=> Glycerol + Anteisoheptadecanoylcardiolipin (B. subtilis)  (cytosol)

124. sn-Glycerol-3-phosphate:D-glucose 6-phosphotransferase (rxn15079_c0), EC 2.7.1.142
   ALPHA-D-GLUCOSE + Glycerol-3-phosphate <=> Glycerol + 6-O-phosphonato-alpha-D-glucopyranose  (cytosol)

125. alpha-D-Glucose 6-phosphate ketol-isomerase (rxn15364_c0), EC 5.3.1.9
   6-O-phosphonato-alpha-D-glucopyranose <=> 6-O-phosphonato-beta-D-fructofuranose  (cytosol)

126. D-fructose-6-phosphate D-erythrose-4-phosphate-lyase (adding phosphate, acetyl-phosphate-forming) (rxn15060_c0), EC 4.1.2.22
   Phosphate + 6-O-phosphonato-beta-D-fructofuranose => H2O + Acetylphosphate + D-Erythrose4-phosphate  (cytosol)

127. Phosphoenolpyruvate:D-erythrose-4-phosphate C-(1-carboxyvinyl)transferase (phosphate hydrolysing, 2-carboxy-2-oxoethyl-forming) (rxn01332_c0), EC 2.5.1.54, 4.1.2.15
   H2O + Phosphoenolpyruvate + D-Erythrose4-phosphate => Phosphate + DAHP  (cytosol)

128. 2-Dehydro-3-deoxy-D-arabino-heptonate 7-phosphate phosphate-lyase (cyclyzing) (rxn02212_c0), EC 4.2.3.4
   DAHP => Phosphate + 5-Dehydroquinate  (cytosol)

129. 3-Dehydroquinate hydro-lyase (rxn02213_c0), EC 4.2.1.10
   5-Dehydroquinate => H2O + 3-Dehydroshikimate  (cytosol)

130. shikimate:NAD+ 3-oxidoreductase (rxn04662_c0), EC 1.1.1.-, 1.1.1.282
   NAD + Shikimate <=> H+ + NADH + 3-Dehydroshikimate  (cytosol)

131. sedoheptulose-7-phosphate:D-glyceraldehyde-3-phosphate glyceronetransferase (rxn01333_c0), EC 2.2.1.2
   Glyceraldehyde3-phosphate + Sedoheptulose7-phosphate <=> D-fructose-6-phosphate + D-Erythrose4-phosphate  (cytosol)

132. L-glutamine:D-fructose-6-phosphate isomerase (deaminating) (rxn00555_c0), EC 2.6.1.16, 5.3.1.19
   D-fructose-6-phosphate + L-Glutamine <=> L-Glutamate + D-Glucosamine phosphate  (cytosol)

133. ATP:L-glutamate 1-phosphotransferase (rxn00181_c0), EC 2.7.2.13
   ATP + H+ + L-Glutamate <=> ADP + L-Glutamyl 1-phosphate  (cytosol)

134. (S)-4-Amino-5-oxopentanoate:NADP+ 5-oxidoreductase (rxn02990_c0), EC 1.2.1.41
   NADPH + L-Glutamyl 1-phosphate => Phosphate + NADP + L-Glutamate1-semialdehyde  (cytosol)

135. (S)-4-Amino-5-oxopentanoate 4,5-aminomutase (rxn01629_c0), EC 5.4.3.8
   5-Aminolevulinate <=> L-Glutamate1-semialdehyde  (cytosol)

136. glutamate racemase (rxn00193_c0), EC 5.1.1.3
   L-Glutamate <=> D-Glutamate  (cytosol)

137. L-Glutamate:L-cysteine gamma-ligase (ADP-forming) (rxn00646_c0), EC 6.3.2.2
   ATP + L-Glutamate + L-Cysteine => H+ + ADP + Phosphate + gamma-Glutamylcysteine  (cytosol)

138. gamma-L-Glutamyl-L-cysteine:glycine ligase (ADP-forming) (rxn00351_c0), EC 6.3.2.3
   ATP + Glycine + gamma-Glutamylcysteine => H+ + ADP + Phosphate + GSH  (cytosol)

139. 7,8-dihydropteroate:L-glutamate ligase (ADP-forming) (rxn01603_c0), EC 6.3.2.12
   ATP + L-Glutamate + Dihydropteroate => H+ + ADP + Phosphate + Dihydrofolate  (cytosol)

140. 5,6,7,8-Tetrahydrofolate:NAD+ oxidoreductase (rxn00684_c0), EC 1.5.1.3, 1.5.1.4
   NAD + Tetrahydrofolate <=> H+ + NADH + Dihydrofolate  (cytosol)

141. GLUt2 (rxn05297_c0)
   H+ [extracellular space] + L-Glutamate [extracellular space] <=> H+ [cytosol] + L-Glutamate [cytosol]

142. L-Alanine:2-oxoglutarate aminotransferase (rxn00191_c0), EC 2.6.1.2
   2-Oxoglutarate + L-Alanine <=> Pyruvate + L-Glutamate  (cytosol)

143. pyruvate:pyruvate acetaldehydetransferase (decarboxylating) (rxn00003_c0), EC 2.2.1.6, 4.1.3.18
   H+ + 2 Pyruvate => CO2 + ALCTT  (cytosol)

144. 2,3-Dihydroxy-3-methylbutanoate:NADP+ oxidoreductase (isomerizing) (rxn02186_c0), EC 1.1.1.86
   H+ + NADPH + ALCTT => NADP + 2,3-Dihydroxy-isovalerate  (cytosol)

145. L-Alanine:3-oxopropanoate aminotransferase (rxn00656_c0), EC 2.6.1.18
   L-Alanine + 3-Oxopropanoate <=> Pyruvate + beta-Alanine  (cytosol)

146. L-Aspartate-4-semialdehyde hydro-lyase (adding pyruvate and cyclizing) (rxn01644_c0), EC 4.3.3.7, 4.2.1.52
   Pyruvate + L-Aspartate4-semialdehyde => H2O + H+ + (2S,4S)-4-Hydroxy-2,3,4,5-tetrahydrodipicolinate  (cytosol)

147. pyruvate ferredoxin oxidoreductase (rxn05938_c0), EC 1.2.7.1, 1.2.7.2
   H+ + Acetyl-CoA + CO2 + 2 Reducedferredoxins-c0 <=> Pyruvate + CoA + 2 Oxidizedferredoxins-c0  (cytosol)

148. carbon-monoxide,water:ferredoxin oxidoreductase (rxn07189_c0), EC 1.2.7.4
   H2O + 2 Oxidizedferredoxins-c0 + CO <=> 3 H+ + CO2 + 2 Reducedferredoxins-c0  (cytosol)

149. RXN-9788 (rxn25838_c0), EC 2.8.1.7
   2 Reducedferredoxins-c0 + a ThiI persulfide + Adenylated-ThiS-Proteins => AMP + 2 Oxidizedferredoxins-c0 + a [ThiI sulfur-carrier protein]-L-cysteine + C-terminal Gly-NH-CH(2)-C(O)SH residue  (cytosol)

150. methylene tetrahydrofolate reductase (bifurcating) (rxn90071_c0)
   2 NAD + 2 Reducedferredoxins-c0 + 5-Methyltetrahydrofolate <=> 2 NADH + 5-10-Methylenetetrahydrofolate + 2 Oxidizedferredoxins-c0  (cytosol)

151. 5,10-methylenetetrahydrofolate,NADPH:dUMP C-methyltransferase (rxn04464_c0), EC 2.1.1.148
   5-10-Methylenetetrahydrofolate + dUMP + FADH2 => H+ + Tetrahydrofolate + FAD + dTMP  (cytosol)

152. 10-Formyltetrahydrofolate:5'-phosphoribosylglycinamide formyltransferase (rxn03004_c0), EC 2.1.2.2
   10-Formyltetrahydrofolate + GAR <=> H+ + Tetrahydrofolate + N-Formyl-GAR  (cytosol)

153. 5-Methyltetrahydrofolate:Corrinoid Co-methyltransferase (rxn06149_c0), EC 2.1.1.-, 2.1.1.258, 2.3.1.169
   H+ + 5-Methyltetrahydrofolate + Corrinoid <=> Tetrahydrofolate + Methylcorrinoid  (cytosol)

154. acetyl-CoA:corrinoid protein O-acetyltransferase (rxn12080_c0), EC 2.3.1.169
   2 H+ + Acetyl-CoA + Corrinoid <=> CoA + CO + Methylcorrinoid  (cytosol)

155. CO transporter via diffusion (rxn10480_c0)
   H+ [extracellular space] + CO [cytosol] <=> H+ [cytosol] + CO [extracellular space]

156. 5'-Phosphoribosylformylglycinamide:L-glutamine amido-ligase (ADP-forming) (rxn03084_c0), EC 6.3.5.3
   H2O + ATP + L-Glutamine + N-Formyl-GAR => H+ + ADP + Phosphate + L-Glutamate + 5'-Phosphoribosylformylglycinamidine  (cytosol)

157. 2-(Formamido)-N1-(5-phosphoribosyl)acetamidine cyclo-ligase (ADP-forming) (rxn02937_c0), EC 6.3.3.1
   ATP + 5'-Phosphoribosylformylglycinamidine => H+ + ADP + Phosphate + AIR  (cytosol)

158. phosphoribosylaminoimidazole carboxylase (ATP-dependent) (rxn10053_c0)
   H2O + ATP + CO2 + AIR => 2 H+ + ADP + Phosphate + 5'-Phosphoribosyl-4-carboxy-5-aminoimidazole  (cytosol)

159. 1-(5-Phosphoribosyl)-5-amino-4-carboxyimidazole:L-aspartate ligase (ADP-forming) (rxn03147_c0), EC 6.3.2.6
   ATP + L-Aspartate + 5'-Phosphoribosyl-4-carboxy-5-aminoimidazole => H+ + ADP + Phosphate + SAICAR  (cytosol)

160. ATP:dTMP phosphotransferase (rxn01513_c0), EC 2.7.4.12, 2.7.4.13, 2.7.4.9
   ATP + H+ + dTMP <=> ADP + dTDP  (cytosol)

161. ATP:dTDP phosphotransferase (rxn01512_c0), EC 2.7.4.6
   ATP + dTDP <=> ADP + TTP  (cytosol)